Peptide metabolism in Staphylococcus sp HGB0015
Subsystem of AGORA2 Staphylococcus sp HGB0015, a genome-scale metabolic model of Staphylococcus sp HGB0015, version 2.01. It holds 18 reactions and 3 genes.

reaction | equation | compartment | EC | gene rule | PMID
ALAASP1c: Hydrolysis of L-alanyl-L-aspartate | L-alanyl-L-aspartate + H2O <=> L-alanine + L-aspartate | cytosol | 3.4.11.23 | HMPREF1208_RS06325 or HMPREF1208_RS01650 or HMPREF1208_RS04445 | -
ALAGLN1c: Hydrolysis of L-alanyl-L-glutamine | L-alanyl-L-glutamine + H2O <=> L-alanine + L-glutamine | cytosol | 3.4.11.23 | HMPREF1208_RS06325 or HMPREF1208_RS01650 or HMPREF1208_RS04445 | -
ALAGLU1c: Hydrolysis of L-alanyl-L-glutamate | L-alanyl-L-glutamate + H2O <=> L-alanine + L-glutamate | cytosol | 3.4.11.23 | HMPREF1208_RS06325 or HMPREF1208_RS01650 or HMPREF1208_RS04445 | -
ALAGLY1c: Hydrolysis of L-alanylglycine | L-alanylglycine + H2O <=> L-alanine + Glycine | cytosol | 3.4.11.23 | HMPREF1208_RS06325 or HMPREF1208_RS01650 or HMPREF1208_RS04445 | -
ALAHIS1c: Hydrolysis of L-alanyl-L-histidine | L-alanyl-L-histidine + H2O <=> L-alanine + L-histidine | cytosol | 3.4.11.23 | HMPREF1208_RS06325 or HMPREF1208_RS01650 or HMPREF1208_RS04445 | -
ALALEU1c: Hydrolysis of L-alanyl-L-leucine | L-alanyl-L-leucine + H2O <=> L-alanine + L-leucine | cytosol | 3.4.11.23 | HMPREF1208_RS06325 or HMPREF1208_RS01650 or HMPREF1208_RS04445 | -
ALATHR1c: Hydrolysis of L-alanyl-L-threonine | L-alanyl-L-threonine + H2O <=> L-alanine + L-threonine | cytosol | 3.4.11.23 | HMPREF1208_RS06325 or HMPREF1208_RS01650 or HMPREF1208_RS04445 | -
METALA1c: Hydrolysis of L-methionyl-L-alanine | H2O + L-methionyl-L-alanine <=> L-alanine + L-methionine | cytosol | 3.4.11.23 | HMPREF1208_RS06325 or HMPREF1208_RS01650 or HMPREF1208_RS04445 | -
GLYMET1c: Hydrolysis of Glycyl-L-methionine | Glycyl-L-methionine + H2O <=> Glycine + L-methionine | cytosol | 3.4.11.23 | HMPREF1208_RS06325 or HMPREF1208_RS01650 or HMPREF1208_RS04445 | -
GLYASN1c: Hydrolysis of Glycyl-L-asparagine | Glycyl-L-asparagine + H2O <=> L-asparagine + Glycine | cytosol | 3.4.11.23 | HMPREF1208_RS06325 or HMPREF1208_RS01650 or HMPREF1208_RS04445 | -
GLYASP1c: Hydrolysis of Glycyl-L-aspartate | Glycyl-L-aspartate + H2O <=> L-aspartate + Glycine | cytosol | 3.4.11.23 | HMPREF1208_RS06325 or HMPREF1208_RS01650 or HMPREF1208_RS04445 | -
GLYGLN1c: Hydrolysis of Glycyl-L-glutamine | Glycyl-L-glutamine + H2O <=> L-glutamine + Glycine | cytosol | 3.4.11.23 | HMPREF1208_RS06325 or HMPREF1208_RS01650 or HMPREF1208_RS04445 | -
GLYGLU1c: Hydrolysis of Glycyl-L-glutamate | Glycyl-L-glutamate + H2O <=> L-glutamate + Glycine | cytosol | 3.4.11.23 | HMPREF1208_RS06325 or HMPREF1208_RS01650 or HMPREF1208_RS04445 | -
GLYLEUHYDROc: Hydrolysis of Glycylleucine | Glycylleucine + H2O <=> Glycine + L-leucine | cytosol | 3.4.11.2 | HMPREF1208_RS06325 or HMPREF1208_RS01650 or HMPREF1208_RS04445 | -
GLYPHEHYc: Hydrolysis of Glycylphenylalanine | Glycylphenylalanine + H2O <=> Glycine + L-phenylalanine | cytosol | 3.4.11.2 | HMPREF1208_RS06325 or HMPREF1208_RS01650 or HMPREF1208_RS04445 | -
GLYPROPRO1c: Hydrolysis of Prolylglycine | Glycylproline + H2O <=> Glycine + L-proline | cytosol | 3.4.13.18 | HMPREF1208_RS06325 or HMPREF1208_RS01650 or HMPREF1208_RS04445 | -
GLYTYR1c: Hydrolysis of Glycyl-L-tyrosine | Glycyl-L-tyrosine + H2O <=> Glycine + L-tyrosine | cytosol | 3.4.11.23 | HMPREF1208_RS06325 or HMPREF1208_RS01650 or HMPREF1208_RS04445 | -
AMPTASEGC: Gly-Cys aminopeptidase | Gly-Cys + H2O => L-cysteine + Glycine | cytosol | - | HMPREF1208_RS06325 or HMPREF1208_RS01650 or HMPREF1208_RS04445 | -

Genes: HMPREF1208_RS06325, HMPREF1208_RS01650, HMPREF1208_RS04445